One subsystem of AGORA2 Streptococcus pneumoniae GA19690, a genome-scale metabolic model of Streptococcus pneumoniae GA19690, version 2.01: 11 reactions and 1 gene.

- Adenosyl cobyrinate diamide + 4 ATP + 4 L-glutamine + 4 H2O → adenosyl-cobyric acid + 4 ADP + 4 L-glutamate + 4 H+ + 4 phosphate in the cytosol. adenosylcobyric acid synthase (glutamine-hydrolysing) (EC 6.3.5.10), encoded by 760800.3.1598.peg. MetaNetX MNXR81554.
- ATP + Cobinamide + H+ ⇌ Adenosyl cobinamide + triphosphate(5-) in the cytosol. Cobinamide adenyltransferase (EC 2.5.1.17), no gene assigned. MetaNetX MNXR81868.
- Adenosyl cobinamide + ATP → Adenosyl cobinamide phosphate + ADP + H+ in the cytosol. Adenosyl cobinamide kinase (EC 2.7.1.156), no gene assigned. MetaNetX MNXR81559.
- Adenosyl cobinamide phosphate + GTP + H+ → Adenosine-GDP-cobinamide + Diphosphate in the cytosol. Adenosyl cobinamide phosphate guanyltransferase (EC 2.7.1.156), no gene assigned. MetaNetX MNXR356.
- Adenosine-GDP-cobinamide + N1-(alpha-D-ribosyl)-5,6-dimethylbenzimidazole → Adenosylcobalamin + GMP + H+ in the cytosol. Adenosylcobalamin 5-phosphate synthase (EC 3.1.3.73), no gene assigned. MetaNetX MNXR81563.
- 2 S-Adenosyl-L-methionine + Coproporphyrinogen III → 2 CO2 + 2 5-Deoxyadenosine + 2 L-methionine + Protoporphyrinogen IX in the cytosol. Oxygen Independent coproporphyrinogen-III oxidase (EC 1.3.99.22), no gene assigned. MetaNetX MNXR1273.
- 3 Fumarate + Protoporphyrinogen IX → Protoporphyrin + 3 Succinate in the cytosol. protoporphyrinogen oxidase (anaerobic) (EC 1.3.3.4), no gene assigned. MetaNetX MNXR69778.
- N1-(5-Phospho-alpha-D-ribosyl)-5,6-dimethylbenzimidazole + H2O → phosphate + N1-(alpha-D-ribosyl)-5,6-dimethylbenzimidazole in the cytosol. alpha-ribazole 5-phosphate phosphatase (EC 3.1.3.-), no gene assigned. MetaNetX MNXR4671.
- 2 S-Adenosyl-L-methionine + Uroporphyrinogen III → 2 S-Adenosyl-L-homocysteine + dihydrosirohydrochlorin + H+ in the cytosol. uroporphyrinogen methyltransferase (EC 2.1.1.107), no gene assigned. MetaNetX MNXR5286.
- dihydrosirohydrochlorin + NAD+ → H+ + NADH + sirohydrochlorin in the cytosol. sirohydrochlorin dehydrogenase (NAD) (EC 1.3.1.76, 2.1.1.107), no gene assigned. MetaNetX MNXR69898.
- Fe2+ + sirohydrochlorin → 3 H+ + Siroheme in the cytosol. sirohydrochlorin ferrochelatase (EC 2.1.1.107, 1.3.1.76, 4.99.1.4), no gene assigned. MetaNetX MNXR69900.

Subsystem: Vitamin B12 metabolism